Folate Metabolism in an organism or community that the file does not name
Subsystem of EcuniculiEC2 (maureencarey/paradigm), a genome-scale metabolic model of an organism or community that the file does not name. It holds 5 reactions and 2 genes.
The model file names no subsystems; reactions are grouped by the subsystem or pathway that their identifiers have in BiGG, VMH, KEGG or MetaCyc, so a group may be only a fragment of its pathway.

1. Folate reductase (FOLR2), EC 1.5.1.3
   Folate + NADPH → 7,8-Dihydrofolate + NADP+  (cytosol)
   Genes: AEWQ_080030-t26_1-p1

2. Methylenetetrahydrofolate dehydrogenase (NADP) (MTHFD), EC 1.5.1.5
   5,10-Methylenetetrahydrofolate + NADP+ ⇌ 5,10-Methenyltetrahydrofolate + NADPH  (cytosol)

3. Tetrahydrofolate aminomethyltransferase (THFAT), EC 2.1.2.10
   H2O + 5,10-Methenyltetrahydrofolate → 5-Formyltetrahydrofolate + H+  (cytosol)
   Genes: AEWQ_011250-t26_1-p1

4. Methenyltetrahydrofolate cyclohydrolase (MTHFC), EC 3.5.4.9
   H2O + 5,10-Methenyltetrahydrofolate ⇌ 10-Formyltetrahydrofolate + H+  (cytosol)

5. Formate-tetrahydrofolate ligase (FTHFLi), EC 6.3.4.3
   ATP + Formate + 5,6,7,8-Tetrahydrofolate → 10-Formyltetrahydrofolate + ADP + Phosphate  (cytosol)

Genes: AEWQ_011250-t26_1-p1, AEWQ_080030-t26_1-p1